1249615.4 (emmamglass/PATHGENN): Fatty acid elongation
Organism: Mycobacterium tuberculosis K
20 reactions and 32 genes.
The model file names no subsystems; reactions are grouped by the subsystem or pathway that their identifiers have in BiGG, VMH, KEGG or MetaCyc, so a group may be only a fragment of its pathway.
Gene identifiers with a prefix, such as cbw:RR42_s3042, appear to be sequence matches in KEGG and can belong to other species.

- NADH + H+ + 3-Oxopalmitoyl-CoA <-> NAD + (S)-3-Hydroxyhexadecanoyl-CoA in the cytosol. 3-Hydroxyacyl-Coa Dehydrogenase (C16:0) (EC 1.1.1.211, 1.1.1.35), encoded by cbw:RR42_s3042 or mtu:Rv0860.
- (S)-3-Hydroxyhexadecanoyl-CoA <-> (2E)-Hexadecenoyl-CoA + H2O in the cytosol. Enoyl-Coa Hydratase (C16:0) (EC 4.2.1.17, 4.2.1.74), encoded by mtu:Rv0673 or mtu:Rv2486 or mtu:Rv1070c or mtu:Rv1935c or mtu:Rv1141c or mtu:Rv0456c or stri:C7M71_000520 or dex:HWD60_13890 or mtu:Rv1071c or mtu:Rv0222 or mtu:Rv0971c or mtu:Rv1472 or mtu:Rv0675 or mtu:Rv0860 or mtu:Rv1142c or mtu:Rv2679 or mte:CCDC5079_2592 or mtu:Rv0632c or mtu:Rv0905.
- 3-Oxodecanoyl-CoA + NADH + H+ <-> (S)-Hydroxydecanoyl-CoA + NAD in the cytosol. 3-Hydroxyacyl-Coa Dehydrogenase (C10:0) (EC 1.1.1.211, 1.1.1.35), encoded by cbw:RR42_s3042.
- (S)-Hydroxydecanoyl-CoA <-> (2E)-Decenoyl-CoA + H2O in the cytosol. Enoyl-Coa Hydratase (C10:0) (EC 4.2.1.17, 4.2.1.74), encoded by mtu:Rv0673 or mtu:Rv2486 or mtu:Rv1070c or mtu:Rv1935c or mtu:Rv1141c or mtu:Rv0456c or stri:C7M71_000520 or dex:HWD60_13890 or mtu:Rv1071c or mtu:Rv0222 or mtu:Rv0971c or mtu:Rv1472 or mtu:Rv0675 or mtu:Rv0860 or mtu:Rv1142c or mtu:Rv2679 or mte:CCDC5079_2592 or mtu:Rv0632c or mtu:Rv0905.
- 3-Oxododecanoyl-CoA + NADH + H+ <-> (S)-3-Hydroxydodecanoyl-CoA + NAD in the cytosol. 3-Hydroxyacyl-Coa Dehydrogenase (C12:0) (EC 1.1.1.211, 1.1.1.35), encoded by cbw:RR42_s3042 or mtu:Rv0860.
- (S)-3-Hydroxydodecanoyl-CoA <-> (2E)-Dodecenoyl-CoA + H2O in the cytosol. Enoyl-Coa Hydratase (C12:0) (EC 4.2.1.17, 4.2.1.74), encoded by mtu:Rv0673 or mtu:Rv2486 or mtu:Rv1070c or mtu:Rv1935c or mtu:Rv1141c or mtu:Rv0456c or stri:C7M71_000520 or dex:HWD60_13890 or mtu:Rv1071c or mtu:Rv0222 or mtu:Rv0971c or mtu:Rv1472 or mtu:Rv0675 or mtu:Rv0860 or mtu:Rv1142c or mtu:Rv2679 or mte:CCDC5079_2592 or mtu:Rv0632c or mtu:Rv0905.
- 3-Oxotetradecanoyl-CoA + NADH + H+ <-> (S)-3-Hydroxytetradecanoyl-CoA + NAD in the cytosol. 3-Hydroxyacyl-Coa Dehydrogenase (C14:0) (EC 1.1.1.211, 1.1.1.35), encoded by cbw:RR42_s3042 or mtu:Rv0860.
- (S)-3-Hydroxytetradecanoyl-CoA <-> (2E)-Tetradecenoyl-CoA + H2O in the cytosol. Enoyl-Coa Hydratase (C14:0) (EC 4.2.1.17, 4.2.1.74), encoded by mtu:Rv0673 or mtu:Rv2486 or mtu:Rv1070c or mtu:Rv1935c or mtu:Rv1141c or mtu:Rv0456c or stri:C7M71_000520 or dex:HWD60_13890 or mtu:Rv1071c or mtu:Rv0222 or mtu:Rv0971c or mtu:Rv1472 or mtu:Rv0675 or mtu:Rv0860 or mtu:Rv1142c or mtu:Rv2679 or mte:CCDC5079_2592 or mtu:Rv0632c or mtu:Rv0905.
- CoA + 3-Oxododecanoyl-CoA <-> Acetyl-CoA + Decanoyl-CoA in the cytosol. 3-ketoacyl-CoA thiolase (EC 2.3.1.16), encoded by mte:CCDC5079_2559 or blut:EW640_07480.
- Acetyl-CoA + Butyryl-CoA <-> CoA + 3-Oxohexanoyl-CoA in the cytosol. Acetyl-Coa C-Acyltransferase, Putative / 3-Ketoacyl-Coa Thiolase, Putative (EC 2.3.1.16, 2.3.1.9), encoded by mtu:Rv0914c or mte:CCDC5079_2559 or blut:EW640_07480 or sjp:SJA_C1-02090 or mtu:Rv0243 or mte:CCDC5079_1226 or mtf:TBFG_10876 or mte:CCDC5079_1724 or mte:CCDC5079_0992 or ntp:CRH09_19100 or amyy:YIM_20775.
- 3-Oxohexanoyl-CoA + NADH + H+ <-> (S)-Hydroxyhexanoyl-CoA + NAD in the cytosol. 3-Hydroxyacyl-Coa Dehydrogenase (C6:0) (EC 1.1.1.211, 1.1.1.35), encoded by cbw:RR42_s3042 or mtu:Rv0860.
- (S)-Hydroxyhexanoyl-CoA <-> H2O + (2E)-Hexenoyl-CoA in the cytosol. Enoyl-Coa Hydratase (C6:0) (EC 4.2.1.-, 4.2.1.17, 4.2.1.74), encoded by mtu:Rv0673 or mtu:Rv2486 or mtu:Rv1070c or mtu:Rv1935c or mtu:Rv1141c or mtu:Rv0456c or stri:C7M71_000520 or dex:HWD60_13890 or mtu:Rv1071c or mtu:Rv0222 or mtu:Rv0971c or mtu:Rv1472 or mtu:Rv0675 or mtu:Rv0860 or mtu:Rv1142c or mtu:Rv2679 or mte:CCDC5079_2592 or mtu:Rv0632c or mtu:Rv0905.
- CoA + 3-Oxopalmitoyl-CoA <-> Acetyl-CoA + Myristoyl-CoA in the cytosol. 3-ketoacyl-CoA thiolase (EC 2.3.1.155, 2.3.1.16), encoded by mte:CCDC5079_2559 or blut:EW640_07480.
- Acetyl-CoA + Hexanoyl-CoA <-> CoA + 3-Oxooctanoyl-CoA in the cytosol. Acetyl-Coa C-Acyltransferase, Putative / 3-Ketoacyl-Coa Thiolase, Putative (EC 2.3.1.16), encoded by mte:CCDC5079_2559 or blut:EW640_07480.
- 3-Oxooctanoyl-CoA + NADH + H+ <-> (S)-Hydroxyoctanoyl-CoA + NAD in the cytosol. 3-Hydroxyacyl-Coa Dehydrogenase (C8:0) (EC 1.1.1.211, 1.1.1.35), encoded by cbw:RR42_s3042 or mtu:Rv0860.
- (S)-Hydroxyoctanoyl-CoA <-> (2E)-Octenoyl-CoA + H2O in the cytosol. Enoyl-Coa Hydratase (C8:0) (EC 4.2.1.17, 4.2.1.74), encoded by mtu:Rv0673 or mtu:Rv2486 or mtu:Rv1070c or mtu:Rv1935c or mtu:Rv1141c or mtu:Rv0456c or stri:C7M71_000520 or dex:HWD60_13890 or mtu:Rv1071c or mtu:Rv0222 or mtu:Rv0971c or mtu:Rv1472 or mtu:Rv0675 or mtu:Rv0860 or mtu:Rv1142c or mtu:Rv2679 or mte:CCDC5079_2592 or mtu:Rv0632c or mtu:Rv0905.
- CoA + 3-Oxotetradecanoyl-CoA <-> Acetyl-CoA + Lauroyl-CoA in the cytosol. 3-ketoacyl-CoA thiolase (EC 2.3.1.16), encoded by mte:CCDC5079_2559 or blut:EW640_07480.
- CoA + 3-Oxodecanoyl-CoA <-> Acetyl-CoA + Octanoyl-CoA in the cytosol. 3-ketoacyl-CoA thiolase (EC 2.3.1.16), encoded by mte:CCDC5079_2559 or blut:EW640_07480.
- (S)-3-Hydroxyacyl-CoA <-> H2O + trans-2-Enoyl-CoA in the cytosol. (3S)-3-Hydroxyacyl-CoA hydro-lyase (EC 4.2.1.-, 4.2.1.134, 4.2.1.17), encoded by dex:HWD60_13890.
- H2O + Palmitoyl-CoA -> CoA + H+ + Palmitate in the cytosol. Palmitoyl-Coa Deacylase (EC 3.1.2.2, 3.1.2.22), encoded by ccro:CMC5_037330.